AGORA2 Clostridium sp MSTE9: Methionine and cysteine metabolism
Organism: Clostridium sp MSTE9
22 reactions and 27 genes.

- 5 Methyltetrahydropteroyltri L glutamate + S-Adenosyl-L-homocysteine + proton ⇌ S-Adenosyl-L-methionine + Tetrahydropteroyltri L glutamate in the cytosol. Methyltransferase (EC 2.1.1.-), encoded by HMPREF1141_RS00785 or HMPREF1141_RS12895.
- S-Adenosyl-L-homocysteine + Water ⇌ Adenine + S-Ribosyl-L-homocysteine in the cytosol. S-adenosylhomocysteine nucleosidase reversible (EC 3.2.2.9), encoded by HMPREF1141_RS04210 and HMPREF1141_RS04210.
- S-Ribosyl-L-homocysteine → 4,5-dihydroxy-2,3-pentanedione + L-homocysteine in the cytosol. S-ribosylhomocysteine cleavage enzyme (EC 4.4.1.21), encoded by HMPREF1141_RS03140 or HMPREF1141_RS10980.
- O-Acetyl-L-homoserine + Reduced thioredoxin + thiosulfate(2-) ⇌ Acetate + proton + L-homocysteine + Sulfite + Oxidized thioredoxin in the cytosol. O-Acetyl-L-homoserine acetate-lyase (EC 2.5.1.49), encoded by HMPREF1141_RS12935 or HMPREF1141_RS11320 or HMPREF1141_RS16550 or HMPREF1141_RS11260 or HMPREF1141_RS12965.
- O-Acetyl-L-serine + Reduced thioredoxin + thiosulfate(2-) ⇌ Acetate + L-cysteine + proton + Sulfite + Oxidized thioredoxin in the cytosol. cysteine synthase (Thiosulfate) (EC 2.5.1.47), encoded by HMPREF1141_RS03170 or HMPREF1141_RS07835.
- L-cysteine + Water → Hydrogen sulfide + Ammonium + Pyruvate in the cytosol. Cysteine Desulfhydrase (EC 4.4.1.1), encoded by HMPREF1141_RS12925 or HMPREF1141_RS12120.
- O-Acetyl-L-homoserine + Hydrogen sulfide → Acetate + proton + L-homocysteine in the cytosol. O-acetylhomoserine (thiol)-lyase (EC 2.5.1.49), encoded by HMPREF1141_RS12935 or HMPREF1141_RS11320 or HMPREF1141_RS16550 or HMPREF1141_RS12965 or HMPREF1141_RS11260.
- L-homocysteine + L-serine → L-cystathionine + Water in the cytosol. Cystathionine Beta-Synthase (EC 4.2.1.22), encoded by HMPREF1141_RS12930.
- L-cystathionine + Water → 2-Oxobutanoate + L-cysteine + Ammonium in the cytosol. Cystathionine G-Lyase (EC 4.4.1.1), encoded by HMPREF1141_RS12925.
- O-Acetyl-L-homoserine + L-cysteine → Acetate + L-cystathionine + proton in the cytosol. O-Acetyl-L-homoserine succinate-lyase (adding cysteine) (EC 2.5.1.48), encoded by HMPREF1141_RS12125.
- L-cystathionine + Water → L-homocysteine + Ammonium + Pyruvate in the cytosol. cystathionine b-lyase (EC 4.4.1.8), encoded by HMPREF1141_RS12120.
- 5-Methyltetrahydrofolate + L-homocysteine ⇌ proton + L-methionine + 5,6,7,8-Tetrahydrofolate in the cytosol. 5-MethyltetrahydrofolateL-homocysteine S-methyltransferase (EC 2.1.1.13), encoded by HMPREF1141_RS14865 or HMPREF1141_RS14870.
- ATP + Water + L-methionine → S-Adenosyl-L-methionine + hydrogenphosphate + Diphosphate in the cytosol. Methionine Adenosyltransferase (EC 2.5.1.6), encoded by HMPREF1141_RS10055 or HMPREF1141_RS01775.
- L-Methionine Sulfoxide + Reduced thioredoxin ⇌ Water + L-methionine + Oxidized thioredoxin in the cytosol. L-methionine-S-oxide reductase, reversible (EC 1.8.4.13, 1.8.4.14), encoded by HMPREF1141_RS16265.
- 5 Methyltetrahydropteroyltri L glutamate + L-homocysteine → L-methionine + Tetrahydropteroyltri L glutamate in the cytosol. 5 methyltetrahydropteroyltriglutamate homocysteine S methyltransferase (EC 2.1.1.14), encoded by HMPREF1141_RS12895 or HMPREF1141_RS00785.
- L-cysteine + O-Succinyl-L-homoserine ⇌ L-cystathionine + proton + Succinate in the cytosol. O-succinylhomoserine lyase reversible (EC 4.2.99.9), encoded by HMPREF1141_RS12125.
- O-Acetyl-L-serine + Hydrogen sulfide → Acetate + L-cysteine + proton in the cytosol. cysteine synthase (EC 2.5.1.47), encoded by HMPREF1141_RS03170 or HMPREF1141_RS07835.
- Hydrogen sulfide + O-Succinyl-L-homoserine → proton + L-homocysteine + Succinate in the cytosol. O-succinylhomoserine lyase (H2S), irreversible (EC 4.2.99.9), encoded by HMPREF1141_RS11320 or HMPREF1141_RS12935 or HMPREF1141_RS16550 or HMPREF1141_RS12965 or HMPREF1141_RS11260.
- L-homoserine + Succinyl-CoA → Coenzyme A + O-Succinyl-L-homoserine in the cytosol. homoserine O-succinyltransferase (EC 2.3.1.46), encoded by HMPREF1141_RS05690.
- Water + O-Succinyl-L-homoserine → 2-Oxobutanoate + proton + Ammonium + Succinate in the cytosol. O-succinylhomoserine lyase (elimination), encoded by HMPREF1141_RS12125.
- Acetyl-CoA + L-serine → O-Acetyl-L-serine + Coenzyme A in the cytosol. Serine acetyltransferase (EC 2.3.1.30), encoded by HMPREF1141_RS03440.
- L-serine → Ammonium + Pyruvate in the cytosol. L-Serine Ammonia-Lyase Ec:4.3.1.17, encoded by (HMPREF1141_RS03345 or HMPREF1141_RS16030) and (HMPREF1141_RS03350 or HMPREF1141_RS02625).